One subsystem of Weissella_cibaria (ChildrenGutMicrobialGEMs), a genome-scale metabolic model of Weissella cibaria: 10 reactions.

reaction | equation | compartment | EC | gene rule | PMID
5,10-Methylenetetrahydrofolate:3-methyl-2-oxobutanoate | H2O + 5-10-Methylenetetrahydrofolate + 3-Methyl-2-oxobutanoate → Tetrahydrofolate + 2-Dehydropantoate | cyrosol | 2.1.2.11 | unknown gene | -
Pantoate NADP 2 oxidoreductase | H+ + NADPH + 2-Dehydropantoate → NADP + Pantoate | cyrosol | 1.1.1.169 | unknown gene | -
Pantothenate amidohydrolase | Pantoate + beta-Alanine → H2O + PAN | cyrosol | 3.5.1.22 | unknown gene | -
ATP:pantothenate 4'-phosphotransferase | ATP + PAN ⇌ ADP + 4-phosphopantothenate | cyrosol | 2.7.1.33 | - | -
phosphopantothenate-cysteine ligase | L-Cysteine + CTP + 4-phosphopantothenate → PPi + CMP + (R)-4'-Phosphopantothenoyl-L-cysteine | cyrosol | 6.3.2.5 | - | -
N-[(R)-4'-Phosphopantothenoyl]-L-cysteine carboxy-lyase | H+ + (R)-4'-Phosphopantothenoyl-L-cysteine → CO2 + Phosphopantetheine | cyrosol | 4.1.1.36 | - | -
ATP:pantetheine-4'-phosphate adenylyltransferase | ATP + Phosphopantetheine ⇌ PPi + Dephospho-CoA | cyrosol | 2.7.7.3 | - | -
ATP:dephospho-CoA 3'-phosphotransferase | ATP + Dephospho-CoA → ADP + CoA | cyrosol | 2.7.1.24 | - | -
[Acyl-carrier-protein] 4'-pantetheine-phosphohydrolase | Phosphopantetheine + apo-ACP → H2O + ACP | cyrosol | 3.1.4.14 | unknown gene | -
4 Phosphopantothenate L cysteine ligase | ATP + L-Cysteine + 4-phosphopantothenate → PPi + AMP + (R)-4'-Phosphopantothenoyl-L-cysteine | cyrosol | 6.3.2.5 | - | -

Subsystem: Pantothenate and CoA biosynthesis